AGORA2 Escherichia coli KTE123: NAD metabolism
Organism: Escherichia coli KTE123
20 reactions and 31 genes.

- L-aspartate + H2O + O2 → Hydrogen peroxide + Ammonium + Oxaloacetate in the cytosol. L-aspartate oxidase (EC 1.4.3.16), encoded by WP_001094478.1 or A1YA_RS00690. MetaNetX MNXR81763.
- L-aspartate + Fumarate → H+ + Iminoaspartate + Succinate in the cytosol. L-aspartate oxidase (EC 1.4.3.16), no gene assigned.
- Dihydroxyacetone phosphate + Iminoaspartate → 2 H2O + phosphate + quinolinate(2-) in the cytosol. quinolinate synthase (EC 4.1.99.-), encoded by 1182712.3.3020.peg. MetaNetX MNXR84092.
- 2 H+ + 5-Phospho-alpha-D-ribose 1-diphosphate + quinolinate(2-) → CO2 + Nicotinate D-ribonucleotide + Diphosphate in the cytosol. Nicotinate-Nucleotide Diphosphorylase (Carboxylating) (EC 2.4.2.19), encoded by 1182712.3.2355.peg. Rhea 12736; KEGG R03348; MetaNetX MNXR101980.
- ATP + H+ + Nicotinate D-ribonucleotide → Deamino-NAD+ + Diphosphate in the cytosol. Nicotinate-Nucleotide Adenylyltransferase (EC 2.7.7.1, 2.7.7.18), encoded by 1182712.3.2927_4.peg. Rhea 22863; KEGG R03005; MetaNetX MNXR101978.
- ATP + Deamino-NAD+ + Ammonium → AMP + H+ + NAD+ + Diphosphate in the cytosol. NAD synthase (nh3) (EC 6.3.1.5, 6.3.5.1), encoded by 1182712.3.3992.peg. Rhea 21191; KEGG R00189; MetaNetX MNXR101897.
- ATP + Deamino-NAD+ + L-glutamine + H2O → AMP + L-glutamate + H+ + NAD+ + Diphosphate in the cytosol. NAD Synthase (Glutamine-Hydrolysing) (EC 6.3.5.1), encoded by WP_000970064.1. Rhea 24387; KEGG R00257; MetaNetX MNXR97678.
- 5,6-Dimethylbenzimidazole + Nicotinate D-ribonucleotide → N1-(5-Phospho-alpha-D-ribosyl)-5,6-dimethylbenzimidazole + H+ + Nicotinate in the cytosol. Nicotinate-nucleotide dimethylbenzimidazole phosphoribosyltransferase (EC 2.4.2.21), encoded by WP_001166163.1 or A1YA_RS03760. MetaNetX MNXR3837.
- H+ + Nicotinate + 5-Phospho-alpha-D-ribose 1-diphosphate → Nicotinate D-ribonucleotide + Diphosphate in the cytosol. NAPRTase (EC 2.4.2.11), encoded by A1YA_RS08715 or WP_001298298.1. MetaNetX MNXR101910.
- H2O + Nicotinate D-ribonucleotide → Nicotinate D-ribonucleoside + phosphate in the cytosol. Nicotinate D-Ribonucleotide Phosphohydrolase (EC 3.1.3.-, 3.1.3.5), encoded by A1YA_RS16290 or A1YA_RS11135 or A1YA_RS16305 or A1YA_RS16300. Rhea 30938; KEGG R03346; MetaNetX MNXR102027.
- H+ + Nicotinate + alpha-D-Ribose 1-phosphate ⇌ Nicotinate D-ribonucleoside + phosphate in the cytosol. nucleotide phosphatase (EC 2.4.2.1), encoded by A1YA_RS13455 or (WP_000283878.1 or WP_000224879.1). MetaNetX MNXR3856.
- L-aspartate + O2 → Hydrogen peroxide + H+ + Iminoaspartate in the cytosol. L-aspartate oxidase (EC 1.4.3.16), encoded by 1182712.3.4944.peg. MetaNetX MNXR81767.
- ATP + NAD+ → ADP + H+ + NADP+ in the cytosol. NAD Kinase (EC 2.7.1.23), encoded by A1YA_RS23375. Rhea 18632; KEGG R00104; MetaNetX MNXR101882.
- dTTP + NAD+ → dTDP + H+ + NADP+ in the cytosol. NAD kinase (dTTP) (EC 2.7.1.23), encoded by A1YA_RS23375. MetaNetX MNXR94325.
- H2O + NADP+ → NAD+ + phosphate in the cytosol. NADP phosphatase (EC 3.1.3.-, 3.1.3.1, 3.1.3.2), encoded by WP_001298457.1.
- ATP + H+ + NMN → NAD+ + Diphosphate in the cytosol. nicotinamide-nucleotide adenylyltransferase (EC 2.7.7.1, 2.7.7.18), encoded by (A1YA_RS13425 or A1YA_RS15660) or A1YA_RS10115. Rhea 21363; KEGG R00137; MetaNetX MNXR95841.
- ADP + H+ + NMN → ATP + N-Ribosylnicotinamide in the cytosol. NMN phosphatase (EC 3.1.3.2), encoded by (A1YA_RS15660 or A1YA_RS13425) or A1YA_RS13265. MetaNetX MNXR4644.
- phosphate + N-Ribosylnicotinamide ⇌ H+ + Nicotinamide + alpha-D-Ribose 1-phosphate in the cytosol. Purine-Nucleoside Phosphorylase (EC 2.4.2.-, 2.4.2.1), encoded by A1YA_RS13455 or (WP_000224879.1 or WP_000283878.1). KEGG R02294; MetaNetX MNXR103048.
- H2O + Nicotinamide → Nicotinate + Ammonium in the cytosol. nicotinamidase (EC 3.5.1.19), encoded by A1YA_RS05090. MetaNetX MNXR83458.
- NAD+ + NADPH ⇌ NADH + NADP+ in the cytosol. NAD(P) transhydrogenase (B-specific) (EC 1.6.1.1), encoded by (WP_001120810.1 or A1YA_RS16175) or A1YA_RS05890 or (A1YA_RS05895 or WP_000014036.1). MetaNetX MNXR3771.

Genes: WP_001094478.1, A1YA_RS00690, 1182712.3.4944.peg, A1YA_RS23375, WP_001298457.1, 1182712.3.3992.peg, WP_000970064.1, A1YA_RS08715, WP_001298298.1, A1YA_RS13425, A1YA_RS15660, A1YA_RS10115, A1YA_RS13265, A1YA_RS05090, 1182712.3.2927_4.peg, WP_001166163.1, A1YA_RS03760, 1182712.3.2355.peg, A1YA_RS13455, WP_000283878.1, WP_000224879.1, A1YA_RS16290, A1YA_RS11135, A1YA_RS16305, A1YA_RS16300, 1182712.3.3020.peg, WP_001120810.1, A1YA_RS16175, A1YA_RS05890, A1YA_RS05895, WP_000014036.1